Glyoxylate and dicarboxylate metabolism in Clostridium botulinum A str. ATCC 19397
Subsystem of AGORA 1.03 Clostridium botulinum A str. ATCC 19397, a genome-scale metabolic model of Clostridium botulinum A str. ATCC 19397. It holds 8 reactions and 6 genes.

- CO2 + glycolaldehyde => H+ + 3-hydroxypyruvate in the cytosol. Glycoaldehyde:CO2 ligase, encoded by g.1488.peg.907.
- ATP + D-glycerate => D-Glycerate 2-phosphate + ADP + H+ in the cytosol. Glycerate Kinase (EC 2.7.1.165, 2.7.1.31), encoded by g.1488.peg.946.
- 2-phosphonatoglycolate(3-) + H2O => glycolate + phosphate in the cytosol. Phosphoglycolate Phosphatase (EC 3.1.3.18), encoded by g.1488.peg.2896 or g.1488.peg.1440.
- glycolate + O2 => glyoxylate + Hydrogen peroxide in the cytosol. Glycolate oxidase (EC 1.1.3.15), encoded by g.1488.peg.3278.
- glyoxylate + H2O + NAD+ => 2 H+ + NADH + oxalate(2-) in the cytosol. Glyoxylate Oxidase, encoded by g.1488.peg.772.
- glycolate + Ubiquinone-8 => glyoxylate + Ubiquinol-8 in the cytosol. Glycolate oxidase, encoded by g.1488.peg.3278.
- glycolate + Menaquinone 8 => glyoxylate + Menaquinol 8 in the cytosol. Glycolate oxidase, encoded by g.1488.peg.3278.
- 2-Demethylmenaquinone 8 + glycolate => 2-Demethylmenaquinol 8 + glyoxylate in the cytosol. Glycolate oxidase, encoded by g.1488.peg.3278.